AGORA2 Salmonella enterica subsp enterica serovar Agona str 07 O 05: Miscellaneous
Organism: Salmonella enterica subsp enterica serovar Agona str 07 O 05
18 reactions and 29 genes.

reaction | equation | compartment | EC | gene rule | PMID
ADP:alpha-D-aldose-1-phosphate adenylyltransferase | ADP + beta-L-Aldose 1-phosphate <=> ADP-aldose + phosphate | cytosol | - | WP_001092269.1 | -
Amide hydrolase | Amide + H2O <=> R total + Ammonium | cytosol | - | WP_000789870.1 or SA07_RS22130 | -
cyclic 2,3-diphosphoglycerate synthase | 2,3-bisphosphonato-D-glycerate(5-) + ATP + H+ <=> ADP + Cyclic 2,3-bisphospho-D-glycerate + phosphate | cytosol | - | SA07_RS07715 or WP_001219244.1 | -
D-Glyceraldehyde 3-phosphate phosphatase | L-arginine + Glyceraldehyde 3-phosphate <=> H+ + L-N2-(2-Carboxyethyl)arginine + phosphate | cytosol | - | SA07_RS12475 or WP_000357288.1 | -
Carboxylic Acid Dissociation | CO2 + H2O <=> H+ + Bicarbonate | cytosol | 4.2.1.1 | SA07_RS26635 or WP_000651591.1 | -
Peptidylproline Cis-Trans-Isomerase | Peptidylproline-(Omega=0) <=> Peptidylproline-(Omega=180) | cytosol | 5.2.1.8 | WP_000969432.1 or WP_000861341.1 | -
S-Adenosyl-L-Methionine:tRNA Guanine N7-Methyltransferase; | tRNA-Containing-N7-Methylguanine + S-Adenosyl-L-homocysteine + H+ <=> tRNA-Guanine + S-Adenosyl-L-methionine | cytosol | 2.1.1.33 | WP_006493490.1 | -
S-Adenosyl-L-Methionine:2- (3-Carboxy-3-Aminopropyl)-L-Histidine Methyltransferase | Peptide-2-[3-Carboxy-3-(Methylammonio)Propyl]-L-Histidine + S-Adenosyl-L-homocysteine + H+ <=> Peptide-2-(3-Carboxy-3-Aminopropyl)-L-Histidine + S-Adenosyl-L-methionine | cytosol | 2.1.1.98 | WP_000068738.1 | -
Aminoacyl-tRNA Aminoacylhydrolase | N-Substituted-Aminoacyl-tRNA + H2O => N-Substituted-Amino-Acid + tRNA | cytosol | 3.1.1.29 | SA07_RS25510 | -
2-Oxo-acid carboxy-lyase | 2-Oxocarboxylate + H+ <=> Aldehyde + CO2 | cytosol | - | SA07_RS14005 | -
primary_alcohol:NAD+ oxidoreductase | Primary alcohol + NAD+ <=> Aldehyde + H+ + NADH | cytosol | - | WP_000864936.1 or WP_000152567.1 or SA07_RS17915 or SA07_RS27430 or SA07_RS18830 | -
alcohol:NAD+ oxidoreductase | 2-Hydroxymethylnaphthalene + NAD+ <=> 2-Naphthaldehyde + H+ + NADH | cytosol | - | WP_000152567.1 or WP_000864936.1 or SA07_RS17915 or SA07_RS27430 or SA07_RS18830 | -
alcohol:NAD+ oxidoreductase | 1-Hydroxymethylnaphthalene + NAD+ <=> 1-Naphthaldehyde + H+ + NADH | cytosol | - | SA07_RS27430 or SA07_RS18830 or SA07_RS17915 or WP_000152567.1 or WP_000864936.1 | -
Orthophosphoric-monoester phosphohydrolase (alkaline optimum) | H2O + Phosphate monoester <=> H+ + alcohol + phosphate | cytosol | - | WP_000985574.1 or WP_000217910.1 | -
NAD+:peptide-diphthamide N-(ADP-D-ribosyl)transferase | NAD+ + Peptide diphthamide <=> H+ + Nicotinamide + Peptide N-(ADP-D-ribosyl)diphthamide | cytosol | - | SA07_RS24285 or WP_000477840.1 | -
[Acetyl-CoA carboxylase] phosphate phosphohydrolase | [Acetyl-CoA carboxylase] phosphate + H2O <=> [Acetyl-CoA carboxylase] + H+ + phosphate | cytosol | - | WP_000482226.1 | -
Peroxidase (Multiple Substrates) | Hydrogen peroxide + methanol => formaldehyde + 2 H2O | cytosol | 1.11.1.21, 1.11.1.6, 1.11.1.7 | (WP_000019105.1 or SA07_RS22165 or SA07_RS19955) or (WP_000244731.1 or SA07_RS22165) | -
Secondary_alcohol:NAD+ oxidoreductase | Secondary alcohol + NAD+ <=> H+ + Ketone + NADH | cytosol | - | WP_000864936.1 or WP_000152567.1 or SA07_RS27430 or SA07_RS18830 or SA07_RS17915 | -

Genes: WP_001092269.1, WP_000789870.1, SA07_RS22130, SA07_RS07715, WP_001219244.1, SA07_RS12475, WP_000357288.1, SA07_RS26635, WP_000651591.1, WP_000969432.1, WP_000861341.1, WP_006493490.1, SA07_RS25510, WP_000068738.1, SA07_RS14005, WP_000152567.1, WP_000864936.1, SA07_RS17915, SA07_RS27430, SA07_RS18830, WP_000985574.1, WP_000217910.1, SA07_RS24285, WP_000477840.1, WP_000482226.1, WP_000019105.1, SA07_RS22165, SA07_RS19955, WP_000244731.1